244362.0 (lanl/friendlyNets): Pentose phosphate pathway
Organism: Ruminococcus sp. YE71
5 reactions and 6 genes.
The model file names no subsystems; reactions are grouped by the subsystem or pathway that their identifiers have in BiGG, VMH, KEGG or MetaCyc, so a group may be only a fragment of its pathway.

1. Sedoheptulose-7-phosphate:D-glyceraldehyde-3-phosphate glycolaldehyde transferase, EC 2.2.1.1
   Glyceraldehyde3-phosphate + Sedoheptulose7-phosphate <=> ribose-5-phosphate + D-Xylulose5-phosphate  (cytosol)
   Genes: SFW19366.1 or SFW19377.1

2. D-ribose-5-phosphate aldose-ketose-isomerase, EC 5.3.1.6
   ribose-5-phosphate <=> D-Ribulose5-phosphate  (cytosol)
   Genes: SFW16899.1

3. D-Ribulose-5-phosphate 3-epimerase, EC 5.1.3.1
   D-Ribulose5-phosphate <=> D-Xylulose5-phosphate  (cytosol)
   Genes: SFW40779.1 or SFW11689.1

4. ATP:D-ribose-5-phosphate diphosphotransferase, EC 2.7.6.1
   ATP + ribose-5-phosphate <=> AMP + H+ + PRPP  (cytosol)
   Genes: SFW32817.1

5. TRANSALDOL-RXN, EC 2.2.1.2
   Glyceraldehyde3-phosphate + Sedoheptulose7-phosphate => 6-O-phosphonato-beta-D-fructofuranose + D-Erythrose4-phosphate  (cytosol)